BiGGr 562_13958: Cell Envelope Biosynthesis
Organism: Escherichia coli (genome 562.13958)
54 reactions and 41 genes.
The model file names no subsystems; reactions are grouped by the subsystem or pathway that their identifiers have in BiGG, VMH, KEGG or MetaCyc, so a group may be only a fragment of its pathway.

- alpha-D-glucosamine 1-phosphate(1-) <-> alpha-D-glucosamine 6-phosphate(1-) in the cytosol. phosphoglucosamine mutase (EC 5.4.2.10), encoded by ADJIJLNK_03156.
- D-glutamate(1-) <-> L-glutamate(1-) in the cytosol. glutamate racemase (EC 5.1.1.3), encoded by ADJIJLNK_03955.
- UDP-alpha-D-galactose(2-) -> UDP-alpha-D-galactofuranose(2-) in the cytosol. UDPgalactopyranose mutase (EC 5.4.99.9), encoded by ADJIJLNK_02033.
- acetyl-CoA(4-) + alpha-D-glucosamine 1-phosphate(1-) -> N-acetyl-alpha-D-glucosamine 1-phosphate(2-) + coenzyme A(4-) + hydron in the cytosol. glucosamine-1-phosphate N-acetyltransferase (EC 2.3.1.157, 2.3.1.4), encoded by ADJIJLNK_03720.
- N-acetyl-alpha-D-glucosamine 1-phosphate(2-) + hydron + UTP(4-) -> diphosphate(3-) + UDP-N-acetyl-alpha-D-glucosamine(2-) in the cytosol. UDP-N-acetylglucosamine diphosphorylase (EC 2.7.7.23), encoded by ADJIJLNK_03720.
- UDP-N-acetyl-alpha-D-glucosamine(2-) <-> UDP-N-acetyl-alpha-D-mannosamine(2-) in the cytosol. UDP-N-acetylglucosamine 2-epimerase (EC 5.1.3.14), encoded by ADJIJLNK_03774.
- water + 2 NAD(1-) + UDP-N-acetyl-alpha-D-mannosamine(2-) -> 3 hydron + 2 NADH(2-) + UDP-N-acetyl-alpha-D-mannosaminouronate(3-) in the cytosol. UDP-N-acetyl-D-mannosamine oxidoreductase (EC 1.1.1.336), encoded by ADJIJLNK_03775.
- GDP-4-dehydro-6-deoxy-alpha-D-mannose(2-) + hydron + NADPH(4-) -> GDP-beta-L-fucose(2-) + NADP(3-) in the cytosol. GDP-4-oxo-L-fucose reductase (EC 1.1.1.271), encoded by ADJIJLNK_02049.
- dTTP(4-) + D-glucopyranose 1-phosphate(2-) + hydron -> dTDP-alpha-D-glucose(2-) + diphosphate(3-) in the cytosol. glucose-1-phosphate thymidylyltransferase (EC 2.7.7.24), encoded by ADJIJLNK_02036 or ADJIJLNK_03777.
- dTDP-alpha-D-glucose(2-) -> dTDP-4-dehydro-6-deoxy-alpha-D-glucose(2-) + water in the cytosol. dTDPglucose 4,6-dehydratase (EC 4.2.1.46), encoded by ADJIJLNK_03776 or ADJIJLNK_02038.
- dTDP-4-dehydro-6-deoxy-alpha-D-glucose(2-) -> dTDP-4-dehydro-beta-L-rhamnose(2-) in the cytosol. dTDP-4-dehydrorhamnose 3,5-epimerase (EC 5.1.3.13), encoded by ADJIJLNK_02035.
- dTDP-4-dehydro-beta-L-rhamnose(2-) + hydron + NADPH(4-) -> dTDP-6-deoxy-beta-L-mannose(2-) + NADP(3-) in the cytosol. dTDP-4-dehydrorhamnose reductase (EC 1.1.1.133), encoded by ADJIJLNK_02037.
- hydron + NADPH(4-) + UDP-N-acetyl-3-O-(1-carboxylatovinyl)-alpha-D-glucosamine(3-) -> NADP(3-) + UDP-N-acetyl-alpha-D-muramate(3-) in the cytosol. UDP-N-acetylenolpyruvoylglucosamine reductase (EC 1.3.1.98), encoded by ADJIJLNK_03960.
- L-alanine + ATP(4-) + UDP-N-acetyl-alpha-D-muramate(3-) -> ADP(3-) + hydron + hydrogenphosphate + UDP-N-acetylmuramoyl-L-alaninate(3-) in the cytosol. UDP-N-acetylmuramoyl-L-alanine synthetase (EC 6.3.2.8), encoded by ADJIJLNK_00088.
- 2 D-alanine + ATP(4-) <-> ADP(3-) + D-alanyl-D-alanine zwitterion + hydron + hydrogenphosphate in the cytosol. D-alanine-D-alanine ligase (reversible) (EC 6.3.2.4), encoded by ADJIJLNK_00379 or ADJIJLNK_00089.
- D-alanyl-D-alanine zwitterion + ATP(4-) + UDP-N-acetyl-alpha-D-muramoyl-L-alanyl-D-gamma-glutamyl-meso-2,6-diaminoheptanedioate(4-) -> ADP(3-) + hydron + hydrogenphosphate + UDP-N-acetylmuramoyl-L-alanyl-gamma-D-glutamyl-meso-2,6-diaminopimeloyl-D-alanyl-D-alaninate(4-) in the cytosol. UDP-N-acetylmuramoyl-L-alanyl-D-glutamyl-meso-2,6-diaminopimeloyl-D-alanyl-D-alanine synthetase (EC 6.3.2.10), encoded by ADJIJLNK_00083.
- D-glucopyranose 1-phosphate(2-) + hydron + UTP(4-) -> diphosphate(3-) + UDP-alpha-D-glucose(2-) in the cytosol. UTP-glucose-1-phosphate uridylyltransferase (irreversible) (EC 2.7.7.64, 2.7.7.9), encoded by ADJIJLNK_02039.
- water + 2 NAD(1-) + UDP-alpha-D-glucose(2-) -> 3 hydron + 2 NADH(2-) + UDP-alpha-D-glucuronate(3-) in the cytosol. UDPglucose 6-dehydrogenase (EC 1.1.1.22), encoded by ADJIJLNK_02024.
- GDP(3-) + hydron + alpha-D-mannose 1-phosphate(2-) -> GDP-alpha-D-mannose(2-) + hydrogenphosphate in the cytosol. mannose-1-phosphate guanylyltransferase (GDP) (EC 2.7.7.22), encoded by ADJIJLNK_02046.
- GDP-alpha-D-mannose(2-) + water -> GDP(3-) + hydron + D-mannopyranose in the cytosol. GDP-mannose mannosyl hydrolase, encoded by ADJIJLNK_02048.
- GDP-alpha-D-mannose(2-) + water -> guanosine 5'-monophosphate(2-) + 2 hydron + alpha-D-mannose 1-phosphate(2-) in the cytosol. GDP-mannose phyrophosphatase (EC 3.6.1.-, 3.6.1.21), encoded by ADJIJLNK_02460.
- ditrans,polycis-undecaprenyl phosphate(2-) + UDP-alpha-D-glucose(2-) <-> alpha-D-glucosyl ditrans,polycis-undecaprenyl diphosphate(2-) + uridine 5'-monophosphate(2-) in the cytosol. undecaprenyl-phosphate glucose phosphotransferase, encoded by ADJIJLNK_02044.
- ditrans,polycis-undecaprenyl phosphate(2-) + UDP-N-acetylmuramoyl-L-alanyl-gamma-D-glutamyl-meso-2,6-diaminopimeloyl-D-alanyl-D-alaninate(4-) -> undecaprenyldiphospho-N-acetylmuramoyl-L-alanyl-D-gamma-glutamyl-meso-2,6-diaminopimeloyl-D-alanyl-D-alanine(4-) + uridine 5'-monophosphate(2-) in the cytosol. phospho-N-acetylmuramoyl-pentapeptide-transferase (meso-2,6-diaminopimelate) (EC 2.7.8.13), encoded by ADJIJLNK_00084.
- UDP-N-acetyl-alpha-D-glucosamine(2-) + undecaprenyldiphospho-N-acetylmuramoyl-L-alanyl-D-gamma-glutamyl-meso-2,6-diaminopimeloyl-D-alanyl-D-alanine(4-) -> hydron + undecaprenyldiphospho-N-acetyl-(N-acetylglucosaminyl)muramoyl-L-alanyl-D-gamma-glutamyl-meso-2,6-diaminopimeloyl-D-alanyl-D-alanine(4-) + UDP(3-) in the cytosol. UDP-N-acetylglucosamine-N-acetylmuramyl-(pentapeptide)pyrophosphoryl-undecaprenol N-acetylglucosamine transferase (EC 2.4.1.227), encoded by ADJIJLNK_00087.
- ATP(4-) + D-glutamate(1-) + UDP-N-acetylmuramoyl-L-alaninate(3-) -> ADP(3-) + hydron + hydrogenphosphate + UDP-N-acetyl-alpha-D-muramoyl-L-alanyl-D-glutamate(4-) in the cytosol. UDP-N-acetylmuramoyl-L-alanyl-D-glutamate synthetase (EC 6.3.2.9), encoded by ADJIJLNK_00085.
- meso-2,6-diaminopimelic acid dizwitterion + ATP(4-) + UDP-N-acetyl-alpha-D-muramoyl-L-alanyl-D-glutamate(4-) -> ADP(3-) + hydron + hydrogenphosphate + UDP-N-acetyl-alpha-D-muramoyl-L-alanyl-D-gamma-glutamyl-meso-2,6-diaminoheptanedioate(4-) in the cytosol. UDP-N-acetylmuramoyl-L-alanyl-D-glutamyl-meso-2,6-diaminopimelate synthetase (EC 6.3.2.13), encoded by ADJIJLNK_00082.
- UDP-N-acetyl-alpha-D-mannosaminouronate(3-) + N-acetyl-alpha-D-glucosaminyl-1-diphospho-ditrans,polycis-undecaprenol(2-) -> hydron + UDP(3-) + beta-D-ManNAcA-(1->4)-alpha-D-GlcNAc-1-diphospho-ditrans,polycis-undecaprenol(3-) in the cytosol. UDP-N-acetyl-D-mannosaminuronic acid transferase (EC 2.4.1.180), encoded by ADJIJLNK_03783.
- UDP-N-acetyl-alpha-D-glucosamine(2-) + ditrans,polycis-undecaprenyl phosphate(2-) -> uridine 5'-monophosphate(2-) + N-acetyl-alpha-D-glucosaminyl-1-diphospho-ditrans,polycis-undecaprenol(2-) in the cytosol. UDP-N-acetylglucosamine:undecaprenylphosphate N-acetylglucosamine -1-phosphate transferase, encoded by ADJIJLNK_03772.
- ATP(4-) [cytosol] + coenzyme A(4-) [cytosol] + hydron [periplasm] + hexadecanoate [periplasm] -> adenosine 5'-monophosphate(2-) [cytosol] + hydron [cytosol] + palmitoyl-CoA(4-) [cytosol] + diphosphate(3-) [cytosol]. fatty-acid-CoA ligase (hexadecanoate transport via vectoral Co-A coupling), encoded by ADJIJLNK_01704 or ADJIJLNK_01807.
- water + palmitoyl-CoA(4-) -> coenzyme A(4-) + hydron + hexadecanoate in the cytosol. fatty-acid-CoA thioesterase (hexadecanoate) (EC 3.1.2.2, 3.1.2.22), encoded by ADJIJLNK_00448.
- ATP(4-) [cytosol] + coenzyme A(4-) [cytosol] + hydron [periplasm] + octadecanoate [periplasm] -> adenosine 5'-monophosphate(2-) [cytosol] + hydron [cytosol] + diphosphate(3-) [cytosol] + stearoyl-CoA(4-) [cytosol]. fatty-acid-CoA ligase (octadecanoate transport via vectoral Co-A coupling), encoded by ADJIJLNK_01704 or ADJIJLNK_01807.
- water + stearoyl-CoA(4-) -> coenzyme A(4-) + hydron + octadecanoate in the cytosol. fatty-acid-CoA thioesterase (octadecanoate) (EC 3.1.2.2), encoded by ADJIJLNK_00448.
- ATP(4-) [cytosol] + coenzyme A(4-) [cytosol] + hydron [periplasm] + octanoate [periplasm] -> adenosine 5'-monophosphate(2-) [cytosol] + hydron [cytosol] + octanoyl-CoA(4-) [cytosol] + diphosphate(3-) [cytosol]. fatty-acid-CoA ligase (octanoate transport via vectoral Co-A coupling), encoded by ADJIJLNK_01807 or ADJIJLNK_01704.
- water + octanoyl-CoA(4-) -> coenzyme A(4-) + hydron + octanoate in the cytosol. fatty-acid-CoA thioesterase (octanoate), encoded by ADJIJLNK_00448.
- ATP(4-) [cytosol] + coenzyme A(4-) [cytosol] + hydron [periplasm] + hexanoate [periplasm] -> adenosine 5'-monophosphate(2-) [cytosol] + hydron [cytosol] + hexanoyl-CoA(4-) [cytosol] + diphosphate(3-) [cytosol]. fatty-acid-CoA ligase (hexanoate transport via vectoral Co-A coupling), encoded by ADJIJLNK_01807 or ADJIJLNK_01704.
- water + hexanoyl-CoA(4-) -> coenzyme A(4-) + hydron + hexanoate in the cytosol. fatty-acid-CoA thioesterase (hexanoate), encoded by ADJIJLNK_00448.
- ATP(4-) [cytosol] + coenzyme A(4-) [cytosol] + decanoate [periplasm] + hydron [periplasm] -> adenosine 5'-monophosphate(2-) [cytosol] + decanoyl-CoA(4-) [cytosol] + hydron [cytosol] + diphosphate(3-) [cytosol]. fatty-acid-CoA ligase (decanoate transport via vectoral Co-A coupling), encoded by ADJIJLNK_01807 or ADJIJLNK_01704.
- decanoyl-CoA(4-) + water -> coenzyme A(4-) + decanoate + hydron in the cytosol. fatty-acid-CoA thioesterase (decanoate) (EC 3.1.2.2), encoded by ADJIJLNK_00448.
- ATP(4-) [cytosol] + coenzyme A(4-) [cytosol] + dodecanoate [periplasm] + hydron [periplasm] -> adenosine 5'-monophosphate(2-) [cytosol] + lauroyl-CoA(4-) [cytosol] + hydron [cytosol] + diphosphate(3-) [cytosol]. fatty-acid-CoA ligase (dodecanoate transport via vectoral Co-A coupling), encoded by ADJIJLNK_01704 or ADJIJLNK_01807.
- lauroyl-CoA(4-) + water -> coenzyme A(4-) + dodecanoate + hydron in the cytosol. fatty-acid-CoA thioesterase (dodecanoate) (EC 3.1.2.2), encoded by ADJIJLNK_00448.
- ATP(4-) [cytosol] + coenzyme A(4-) [cytosol] + hydron [periplasm] + tetradecanoate [periplasm] -> adenosine 5'-monophosphate(2-) [cytosol] + hydron [cytosol] + diphosphate(3-) [cytosol] + myristoyl-CoA(4-) [cytosol]. fatty-acid-CoA ligase (tetradecanoate transport via vectoral Co-A coupling), encoded by ADJIJLNK_01704 or ADJIJLNK_01807.
- water + myristoyl-CoA(4-) -> coenzyme A(4-) + hydron + tetradecanoate in the cytosol. fatty-acid-CoA thioesterase (tetradecanoate) (EC 3.1.2.2), encoded by ADJIJLNK_00448.
- ATP(4-) [cytosol] + coenzyme A(4-) [cytosol] + hydron [periplasm] + oleate [periplasm] -> adenosine 5'-monophosphate(2-) [cytosol] + hydron [cytosol] + oleoyl-CoA(4-) [cytosol] + diphosphate(3-) [cytosol]. fatty-acid-CoA ligase (octadecenoate transport via vectoral Co-A coupling), encoded by ADJIJLNK_01807 or ADJIJLNK_01704.
- water + oleoyl-CoA(4-) -> coenzyme A(4-) + hydron + oleate in the cytosol. fatty-acid-CoA thioesterase (octadecenoate), encoded by ADJIJLNK_00448.
- ATP(4-) [cytosol] + coenzyme A(4-) [cytosol] + hydron [periplasm] + myristoleate [periplasm] -> adenosine 5'-monophosphate(2-) [cytosol] + hydron [cytosol] + diphosphate(3-) [cytosol] + (9Z)-myristoleoyl-CoA(4-) [cytosol]. fatty-acid-CoA ligase (tetradecenoate transport via vectoral Co-A coupling), encoded by ADJIJLNK_01704 or ADJIJLNK_01807.
- water + (9Z)-myristoleoyl-CoA(4-) -> coenzyme A(4-) + hydron + myristoleate in the cytosol. fatty-acid-CoA thioesterase (tetradecenoate), encoded by ADJIJLNK_00448.
- ATP(4-) [cytosol] + coenzyme A(4-) [cytosol] + hydron [periplasm] + palmitoleate [periplasm] -> adenosine 5'-monophosphate(2-) [cytosol] + hydron [cytosol] + palmitoleoyl-CoA(4-) [cytosol] + diphosphate(3-) [cytosol]. fatty-acid-CoA ligase (hexadecenoate transport via vectoral Co-A coupling), encoded by ADJIJLNK_01807 or ADJIJLNK_01704.
- water + palmitoleoyl-CoA(4-) -> coenzyme A(4-) + hydron + palmitoleate in the cytosol. fatty-acid-CoA thioesterase (hexadecenoate), encoded by ADJIJLNK_00448.
- beta-D-fructofuranose 6-phosphate(2-) + L-glutamine -> alpha-D-glucosamine 6-phosphate(1-) + L-glutamate(1-) in the cytosol. glutamine-fructose-6-phosphate transaminase (EC 2.6.1.16), encoded by ADJIJLNK_03719.
- ethanolaminium(1+) -> acetaldehyde + ammonium in the cytosol. Ethanolamine ammonia-lyase (EC 4.3.1.7), encoded by ADJIJLNK_02443 and ADJIJLNK_02442.
- water + 1D-myo-inositol 1-phosphate(2-) -> myo-inositol + hydrogenphosphate in the cytosol. myo-inositol 1-phosphatase (EC 3.1.3.25), encoded by ADJIJLNK_02529.
- water + ditrans,polycis-undecaprenyl diphosphate(3-) -> hydron + hydrogenphosphate + ditrans,polycis-undecaprenyl phosphate(2-) in the cytosol. undecaprenyl-diphosphatase, encoded by ADJIJLNK_00889 or ADJIJLNK_01305 or ADJIJLNK_03041.
- water + ditrans,polycis-undecaprenyl diphosphate(3-) -> hydron + hydrogenphosphate + ditrans,polycis-undecaprenyl phosphate(2-) in the periplasm. undecaprenyl-diphosphatase (periplasm), encoded by ADJIJLNK_01305 or ADJIJLNK_03041 or ADJIJLNK_00889.
- 5-dehydro-4-deoxy-D-glucuronate -> 3-deoxy-D-glycero-hexo-2,5-diulosonate in the cytosol. 5-keto-4-deoxyuronate isomerase, encoded by ADJIJLNK_02834.